225992.5 (emmamglass/ProbioticsAndWomensHealth): Exchange and demand reactions
Organism: Comamonas kerstersii
49 reactions.

Boundary reactions, extracellular, both ways: Nicotinamide; Co2+; BIOT; Trithionate; L-Proline; Pyridoxol; D-Fructose; Oxaloacetate; Adenosine; Citrate; K+; Phosphate; L-Tryptophan; PAN; Folate; Mg; Na+; L-Methionine; L-Leucine; Nitrate; Ca2+; Riboflavin; Citrulline; Thiamin; L-Histidine; Mn2+; Fe2+; Cl-; L-Phenylalanine; L-Valine; H+; H2O; Menaquinol 8; Nitrite; L-Alanine; L-Arginine; L-Asparagine; L-Aspartate; L-Cysteine; L-Glutamine; L-Glutamate; Glycine; L-Isoleucine; L-Lysine; L-Serine; L-Threonine; L-Tyrosine; D-Glucose.

Boundary reactions, cytosol, leaves the system: Biomass.